Organism: Escherichia coli (strain B / REL606)
Category: Metabolite Pathway / Metabolic
Propagated by homology from SMP0002122

## Description
The degradation of cysteine starts with L-cysteine reacting with l-cysteine desulfhydrase resulting in the release of a hydrogen sulfide, a hydrogen ion and a a 2-aminoprop-2-enoate. The latter compound in turn reacts spontaneously to form a 2-iminopropanoate. This compound in turn reacts spontaneously with water and a hydrogen ion resulting in the release of ammonium and pyruvate.

Pathway: L-Cysteine Degradation (SMP0497683)